CMP phosphorylation in an organism or community that the file does not name
Subsystem of GCA_000024265.1 (dienerlab/2026_strain_course), a genome-scale metabolic model of an organism or community that the file does not name. It holds 15 reactions and 1 gene.

1. ATP:2'-deoxy-5-hydroxymethylcytidine-5'-diphosphate phosphotransferase, EC 2.7.4.6
   ATP + 2'-Deoxy-5-hydroxymethylcytidine-5'-diphosphate ⇌ ADP + 2'-Deoxy-5-hydroxymethylcytidine-5'-triphosphate  (cytosol)

2. ATP:UDP phosphotransferase, EC 2.7.4.6
   ATP + UDP ⇌ ADP + UTP  (cytosol)

3. ATP:UMP phosphotransferase, EC 2.7.4.22, 2.7.4.14
   H+ + ATP + UMP ⇌ ADP + UDP  (cytosol)
   Genes: CP001726_1_2467

4. ATP:GDP phosphotransferase, EC 2.7.4.6
   ATP + GDP ⇌ ADP + GTP  (cytosol)

5. ATP:nucleoside-diphosphate phosphotransferase, EC 2.7.4.6
   ATP + NDP ⇌ ADP + NTP  (cytosol)

6. ATP:CMP phosphotransferase, EC 2.7.4.22, 2.7.4.14
   H+ + ATP + CMP → ADP + CDP  (cytosol)
   Genes: CP001726_1_2467

7. ATP:CDP phosphotransferase, EC 2.7.4.6
   ATP + CDP ⇌ ADP + CTP  (cytosol)

8. ATP:IDP phosphotransferase, EC 2.7.4.6
   ATP + IDP ⇌ ADP + ITP  (cytosol)

9. ATP:dADP phosphotransferase, EC 2.7.4.6
   ATP + dADP ⇌ ADP + dATP  (cytosol)

10. ATP:dCMP phosphotransferase, EC 2.7.4.22, 2.7.4.14
   H+ + ATP + dCMP ⇌ ADP + dCDP  (cytosol)
   Genes: CP001726_1_2467

11. ATP:dCDP phosphotransferase, EC 2.7.4.6
   ATP + dCDP ⇌ ADP + dCTP  (cytosol)

12. ATP:dGDP phosphotransferase, EC 2.7.4.6
   ATP + dGDP ⇌ ADP + dGTP  (cytosol)

13. ATP:dTDP phosphotransferase, EC 2.7.4.6
   ATP + dTDP ⇌ ADP + TTP  (cytosol)

14. ATP:dUDP phosphotransferase, EC 2.7.4.6
   ATP + dUDP ⇌ ADP + dUTP  (cytosol)

15. ATP:dIDP phosphotransferase, EC 2.7.4.6
   ATP + dIDP ⇌ ADP + dITP  (cytosol)